Nucleotide Salvage Pathway in Escherichia coli (genome 562.63894)
Subsystem of BiGGr 562_63894, a genome-scale metabolic model of Escherichia coli (genome 562.63894). It holds 128 reactions and 84 genes.
The model file names no subsystems; reactions are grouped by the subsystem or pathway that their identifiers have in BiGG, VMH, KEGG or MetaCyc, so a group may be only a fragment of its pathway.

1. Ap5A hydrolase, EC 3.6.1.61
   P(1),P(5)-bis(5'-adenosyl) pentaphosphate(5-) + H2O => ADP(3-) + ATP(4-) + 2 hydron  (cytosol)
   Genes: PGOJNJHH_00068
   Rhea 30527

2. nucleoside-diphosphate kinase (ATP:dGDP), EC 2.7.4.6
   ATP(4-) + dGDP(3-) <=> ADP(3-) + dGTP(4-)  (cytosol)
   Genes: PGOJNJHH_00476 or PGOJNJHH_02738
   Rhea 27690

3. nucleoside-diphosphate kinase (ATP:dUDP), EC 2.7.4.6
   ATP(4-) + dUDP(3-) <=> ADP(3-) + dUTP(4-)  (cytosol)
   Genes: PGOJNJHH_00476 or PGOJNJHH_02738
   Rhea 28582

4. nucleoside-diphosphate kinase (ATP:dADP), EC 2.7.4.6
   ATP(4-) + dADP(3-) <=> ADP(3-) + dATP(4-)  (cytosol)
   Genes: PGOJNJHH_00476 or PGOJNJHH_02738
   Rhea 27674

5. adentylate kinase (ITP)
   adenosine 5'-monophosphate(2-) + ITP(4-) <=> ADP(3-) + IDP(3-)  (cytosol)
   Genes: PGOJNJHH_00476
   Rhea 29867

6. UMP kinase, EC 2.7.4.14, 2.7.4.22, 2.7.4.4
   ATP(4-) + uridine 5'-monophosphate(2-) <=> ADP(3-) + UDP(3-)  (cytosol)
   Genes: PGOJNJHH_00952 or PGOJNJHH_00171
   Rhea 24400

7. nucleoside-diphosphate kinase (ATP:dCDP), EC 2.7.4.6
   ATP(4-) + dCDP(3-) <=> ADP(3-) + dCTP(4-)  (cytosol)
   Genes: PGOJNJHH_00476 or PGOJNJHH_02738
   Rhea 27678

8. adenylate kinase, EC 2.7.4.3
   adenosine 5'-monophosphate(2-) + ATP(4-) <=> 2 ADP(3-)  (cytosol)
   Genes: PGOJNJHH_00476
   Rhea 12973

9. nucleoside-diphosphate kinase (ATP:UDP), EC 2.7.4.6
   ATP(4-) + UDP(3-) <=> ADP(3-) + UTP(4-)  (cytosol)
   Genes: PGOJNJHH_00476 or PGOJNJHH_02738
   Rhea 25098

10. nucleoside-diphosphate kinase (ATP:CDP), EC 2.7.4.6
   ATP(4-) + CDP(3-) <=> ADP(3-) + CTP(4-)  (cytosol)
   Genes: PGOJNJHH_02738 or PGOJNJHH_00476
   Rhea 25237

11. nucleoside-diphosphate kinase (ATP:dTDP), EC 2.7.4.6
   ATP(4-) + dTDP(3-) <=> ADP(3-) + dTTP(4-)  (cytosol)
   Genes: PGOJNJHH_00476 or PGOJNJHH_02738
   Rhea 27682

12. deoxyguanylate kinase (dGMP:ATP), EC 2.7.4.12, 2.7.4.13, 2.7.4.8
   ATP(4-) + 2'-deoxyguanosine 5'-monophosphate(2-) <=> ADP(3-) + dGDP(3-)  (cytosol)
   Genes: PGOJNJHH_04000
   Rhea 12697

13. dTMP kinase, EC 2.7.4.12, 2.7.4.13, 2.7.4.9
   ATP(4-) + dTMP(2-) <=> ADP(3-) + dTDP(3-)  (cytosol)
   Genes: PGOJNJHH_01154
   Rhea 13517

14. nucleoside-diphosphate kinase (ATP:GDP), EC 2.7.4.6
   ATP(4-) + GDP(3-) <=> ADP(3-) + GTP(4-)  (cytosol)
   Genes: PGOJNJHH_00476 or PGOJNJHH_02738
   Rhea 27686

15. adentylate kinase (GTP), EC 2.7.4.10, 2.7.4.4
   adenosine 5'-monophosphate(2-) + GTP(4-) <=> ADP(3-) + GDP(3-)  (cytosol)
   Genes: PGOJNJHH_00476
   Rhea 29863

16. cytidylate kinase (CMP), EC 2.7.4.14, 2.7.4.25
   ATP(4-) + cytidine 5'-monophosphate(2-) <=> ADP(3-) + CDP(3-)  (cytosol)
   Genes: PGOJNJHH_00952
   Rhea 11600

17. cytidylate kinase (dCMP), EC 2.7.4.13, 2.7.4.14, 2.7.4.25
   ATP(4-) + 2'-deoxycytosine 5'-monophosphate(2-) <=> ADP(3-) + dCDP(3-)  (cytosol)
   Genes: PGOJNJHH_00952
   Rhea 25094

18. guanylate kinase (GMP:ATP), EC 2.7.4.8
   ATP(4-) + guanosine 5'-monophosphate(2-) <=> ADP(3-) + GDP(3-)  (cytosol)
   Genes: PGOJNJHH_04000
   Rhea 20780

19. deoxyadenylate kinase, EC 2.7.4.11, 2.7.4.13, 2.7.4.3
   ATP(4-) + 2'-deoxyadenosine 5'-monophosphate(2-) <=> ADP(3-) + dADP(3-)  (cytosol)
   Genes: PGOJNJHH_00476
   Rhea 23100

20. nucleoside-diphosphatase (GDP), EC 3.6.1.42, 3.6.1.5, 3.6.1.6
   GDP(3-) + H2O => guanosine 5'-monophosphate(2-) + hydron + phosphate  (cytosol)
   Genes: PGOJNJHH_01222 or PGOJNJHH_03978
   Rhea 22156

21. 5'-nucleotidase (GMP), EC 3.1.3.5
   guanosine 5'-monophosphate(2-) + H2O => guanosine + phosphate  (cytosol)
   Genes: PGOJNJHH_02979 or PGOJNJHH_03746 or PGOJNJHH_02175 or PGOJNJHH_00659
   Rhea 27714

22. purine-nucleoside phosphorylase (Guanosine), EC 2.4.2.1, 2.4.2.15
   guanosine + phosphate <=> guanine + alpha-D-ribose 1-phosphate(2-)  (cytosol)
   Genes: PGOJNJHH_02567 or PGOJNJHH_04747
   Rhea 13233

23. guanine phosphoribosyltransferase, EC 2.4.2.22, 2.4.2.7, 2.4.2.8
   guanine + 5-O-phosphonato-alpha-D-ribofuranosyl diphosphate(5-) => guanosine 5'-monophosphate(2-) + diphosphate(3-)  (cytosol)
   Genes: PGOJNJHH_00141 or PGOJNJHH_00238
   Rhea 25424

24. nicotinate-nucleotide adenylyltransferase, EC 2.7.7.1, 2.7.7.18
   ATP(4-) + hydron + nicotinate D-ribonucleotide(2-) <=> deamido-NAD(2-) + diphosphate(3-)  (cytosol)
   Genes: PGOJNJHH_00635
   Rhea 22860

25. purine-nucleoside phosphorylase (Deoxyguanosine), EC 2.4.2.1, 2.4.2.4
   2'-deoxyguanosine + phosphate <=> 2-deoxy-alpha-D-ribose 1-phosphate(2-) + guanine  (cytosol)
   Genes: PGOJNJHH_02567 or PGOJNJHH_04747
   Rhea 27738

26. thymidine phosphorylase, EC 2.4.2.2, 2.4.2.4
   phosphate + thymidine <=> 2-deoxy-alpha-D-ribose 1-phosphate(2-) + thymine  (cytosol)
   Genes: PGOJNJHH_04745
   Rhea 16037

27. purine-nucleoside phosphorylase (Deoxyinosine), EC 2.4.2.1, 2.4.2.4
   2'-deoxyinosine + phosphate <=> 2-deoxy-alpha-D-ribose 1-phosphate(2-) + hypoxanthine  (cytosol)
   Genes: PGOJNJHH_04747 or PGOJNJHH_02567
   Rhea 27750

28. hypoxanthine phosphoribosyltransferase (Hypoxanthine), EC 2.4.2.8
   hypoxanthine + 5-O-phosphonato-alpha-D-ribofuranosyl diphosphate(5-) => IMP(2-) + diphosphate(3-)  (cytosol)
   Genes: PGOJNJHH_00238 or PGOJNJHH_00141
   Rhea 17973

29. 5'-nucleotidase (IMP), EC 3.1.3.5, 3.1.3.99
   H2O + IMP(2-) => inosine + phosphate  (cytosol)
   Genes: PGOJNJHH_02979 or PGOJNJHH_03746
   Rhea 27718

30. purine-nucleoside phosphorylase (Inosine), EC 2.4.2.1, 2.4.2.15
   inosine + phosphate <=> hypoxanthine + alpha-D-ribose 1-phosphate(2-)  (cytosol)
   Genes: PGOJNJHH_02567 or PGOJNJHH_04747
   Rhea 27646

31. hypoxanthine dehydrogenase, EC 1.17.1.4
   H2O + hypoxanthine + NAD(1-) => hydron + NADH(2-) + 7H-xanthine  (cytosol)
   Genes: PGOJNJHH_03117 and PGOJNJHH_03118 and PGOJNJHH_03119

32. Adenosine deaminase, EC 3.5.4.4
   adenosine + H2O + hydron => inosine + ammonium  (cytosol)
   Genes: PGOJNJHH_01696
   Rhea 24408

33. insosine kinase, EC 2.7.1.73
   ATP(4-) + inosine => ADP(3-) + hydron + IMP(2-)  (cytosol)
   Genes: PGOJNJHH_00480
   Rhea 21140

34. Deoxyadenosine deaminase, EC 3.5.4.4
   2'-deoxyadenosine + H2O + hydron => 2'-deoxyinosine + ammonium  (cytosol)
   Genes: PGOJNJHH_01696
   Rhea 28190

35. adenine deaminase, EC 3.5.4.2
   adenine + H2O + hydron => hypoxanthine + ammonium  (cytosol)
   Genes: PGOJNJHH_04028
   Rhea 23688

36. cytidine deaminase, EC 3.5.4.5
   cytidine + H2O + hydron => ammonium + uridine  (cytosol)
   Genes: PGOJNJHH_02305
   Rhea 16069

37. pyrimidine-nucleoside phosphorylase (uracil), EC 2.4.2.2, 2.4.2.3
   phosphate + uridine <=> alpha-D-ribose 1-phosphate(2-) + uracil  (cytosol)
   Genes: PGOJNJHH_04155
   Rhea 24388

38. purine-nucleoside phosphorylase (Adenosine), EC 2.4.2.1
   adenosine + phosphate <=> adenine + alpha-D-ribose 1-phosphate(2-)  (cytosol)
   Genes: PGOJNJHH_04747
   Rhea 27642

39. adenine phosphoribosyltransferase, EC 2.4.2.7, 2.4.2.8
   adenine + 5-O-phosphonato-alpha-D-ribofuranosyl diphosphate(5-) => adenosine 5'-monophosphate(2-) + diphosphate(3-)  (cytosol)
   Genes: PGOJNJHH_00470
   Rhea 16609

40. 5'-nucleotidase (AMP), EC 3.1.3.5
   adenosine 5'-monophosphate(2-) + H2O => adenosine + phosphate  (cytosol)
   Genes: PGOJNJHH_02979 or PGOJNJHH_02175 or PGOJNJHH_03746 or PGOJNJHH_00659
   Rhea 29375

41. adenosine kinase, EC 2.7.1.20, 2.7.1.74
   adenosine + ATP(4-) => ADP(3-) + adenosine 5'-monophosphate(2-) + hydron  (cytosol)
   Genes: PGOJNJHH_00476
   Rhea 20824

42. AMP nucleosidase, EC 3.2.2.4
   adenosine 5'-monophosphate(2-) + H2O => adenine + D-ribofuranose 5-phosphate(2-)  (cytosol)
   Genes: PGOJNJHH_02119
   Rhea 20129

43. deoxycytidine deaminase, EC 3.5.4.5
   2'-deoxycytidine + H2O + hydron => 2'-deoxyuridine + ammonium  (cytosol)
   Genes: PGOJNJHH_02305
   Rhea 13433

44. deoxyuridine kinase (ATP:Deoxyuridine), EC 2.7.1.145, 2.7.1.21
   ATP(4-) + 2'-deoxyuridine => ADP(3-) + dUMP(2-) + hydron  (cytosol)
   Genes: PGOJNJHH_01328
   Rhea 28206

45. thymidylate synthase, EC 2.1.1.45
   dUMP(2-) + (6R)-5,10-methylenetetrahydrofolate(2-) => dihydrofolate(2-) + dTMP(2-)  (cytosol)
   Genes: PGOJNJHH_03060
   Rhea 12104

46. 5'-nucleotidase (dTMP), EC 3.1.3.35, 3.1.3.5, 3.1.3.89
   dTMP(2-) + H2O => phosphate + thymidine  (cytosol)
   Genes: PGOJNJHH_02979 or PGOJNJHH_04723 or PGOJNJHH_02464 or PGOJNJHH_02175
   Rhea 11080

47. thymidine kinase (ATP:thymidine), EC 2.7.1.145, 2.7.1.21
   ATP(4-) + thymidine => ADP(3-) + dTMP(2-) + hydron  (cytosol)
   Genes: PGOJNJHH_01328
   Rhea 19129

48. Cytosine deaminase, EC 3.5.4.1
   cytosine + H2O + hydron => ammonium + uracil  (cytosol)
   Genes: PGOJNJHH_00329
   Rhea 20605

49. uracil phosphoribosyltransferase, EC 2.4.2.9
   5-O-phosphonato-alpha-D-ribofuranosyl diphosphate(5-) + uracil => diphosphate(3-) + uridine 5'-monophosphate(2-)  (cytosol)
   Genes: PGOJNJHH_02665
   Rhea 13017

50. 5'-nucleotidase (UMP), EC 3.1.3.5
   H2O + uridine 5'-monophosphate(2-) => phosphate + uridine  (cytosol)
   Genes: PGOJNJHH_02979 or PGOJNJHH_04723 or PGOJNJHH_00659
   Rhea 29359

51. uridine kinase (GTP:Uridine), EC 2.7.1.48
   GTP(4-) + uridine => GDP(3-) + hydron + uridine 5'-monophosphate(2-)  (cytosol)
   Genes: PGOJNJHH_02231
   Rhea 27650

52. Pyruvate Kinase (Anaerobic, GTP forming), EC 2.7.1.40
   GDP(3-) + hydron + phosphonatoenolpyruvate => GTP(4-) + pyruvate  (cytosol)
   Genes: PGOJNJHH_01951
   Rhea 30295

53. Nucleoside triphosphate tripolyhydrolase
   GTP(4-) + H2O => guanosine + triphosphate(4-)  (cytosol)
   Genes: PGOJNJHH_00161
   Rhea 30559

54. guanosine kinase, EC 2.7.1.73
   ATP(4-) + guanosine => ADP(3-) + guanosine 5'-monophosphate(2-) + hydron  (cytosol)
   Genes: PGOJNJHH_00480
   Rhea 27710

55. dihydrouracil dehydrogenase (NAD), EC 1.3.1.1
   5,6-dihydrouracil + NAD(1-) <=> hydron + NADH(2-) + uracil  (cytosol)
   Genes: PGOJNJHH_02309 and PGOJNJHH_02308
   Rhea 20189

56. 3-aminoacrylate hydrolase, EC 3.5.1.-
   (Z)-3-aminoacrylate + H2O + hydron => 3-oxopropanoate + ammonium  (cytosol)
   Genes: PGOJNJHH_01052
   Rhea 34947

57. malonic semialdehyde reductase, EC 1.1.1.-, 1.1.1.298
   hydron + 3-oxopropanoate + NADPH(4-) => 3-hydroxypropionate + NADP(3-)  (cytosol)
   Genes: PGOJNJHH_01051 or PGOJNJHH_01641
   Rhea 26438

58. Pyruvate Kinase (Anaerobic, CTP forming), EC 2.7.1.40
   CDP(3-) + hydron + phosphonatoenolpyruvate => CTP(4-) + pyruvate  (cytosol)
   Genes: PGOJNJHH_01951
   Rhea 56952

59. Nucleoside triphosphate pyrophosphorylase (ctp), EC 3.6.1.65, 3.6.1.8, 3.6.1.9
   CTP(4-) + H2O => cytidine 5'-monophosphate(2-) + hydron + diphosphate(3-)  (cytosol)
   Genes: PGOJNJHH_01850 or PGOJNJHH_03014
   Rhea 27762

60. 5'-nucleotidase (CMP), EC 3.1.3.5, 3.1.3.91
   cytidine 5'-monophosphate(2-) + H2O => cytidine + phosphate  (cytosol)
   Genes: PGOJNJHH_02979 or PGOJNJHH_00659
   Rhea 29367

61. cytidine kinase (ATP), EC 2.7.1.213, 2.7.1.48
   ATP(4-) + cytidine => ADP(3-) + cytidine 5'-monophosphate(2-) + hydron  (cytosol)
   Genes: PGOJNJHH_02231
   Rhea 24674

62. CMP nucleosidase, EC 3.2.2.10
   cytidine 5'-monophosphate(2-) + H2O => cytosine + D-ribofuranose 5-phosphate(2-)  (cytosol)
   Rhea 30075

63. Ap4A synthetase, EC 2.7.7
   2 ATP(4-) + hydron => P(1),P(4)-bis(5'-adenosyl) tetraphosphate(4-) + diphosphate(3-)  (cytosol)
   Genes: PGOJNJHH_04480
   Rhea 34935

64. Ap4A hydrolase, EC 3.6.1.41
   P(1),P(4)-bis(5'-adenosyl) tetraphosphate(4-) + H2O => 2 ADP(3-) + 2 hydron  (cytosol)
   Genes: PGOJNJHH_00068
   Rhea 24252

65. Pyruvate Kinase (Anaerobic, UTP forming), EC 2.7.1.40
   hydron + phosphonatoenolpyruvate + UDP(3-) => pyruvate + UTP(4-)  (cytosol)
   Genes: PGOJNJHH_01951
   Rhea 56948

66. Nucleoside triphosphate pyrophosphorylase (utp), EC 3.6.1.8, 3.6.1.9
   H2O + UTP(4-) => hydron + diphosphate(3-) + uridine 5'-monophosphate(2-)  (cytosol)
   Genes: PGOJNJHH_03014 or PGOJNJHH_03605
   Rhea 29395

67. Pyruvate Kinase (Anaerobic, dTTP forming)
   dTDP(3-) + hydron + phosphonatoenolpyruvate => dTTP(4-) + pyruvate  (cytosol)
   Genes: PGOJNJHH_01951

68. Nucleoside triphosphate pyrophosphorylase (dttp), EC 3.6.1.19, 3.6.1.9
   dTTP(4-) + H2O => dTMP(2-) + hydron + diphosphate(3-)  (cytosol)
   Genes: PGOJNJHH_03014 or PGOJNJHH_02418 or PGOJNJHH_03605
   Rhea 28534

69. pyrimidine oxygenase
   hydron + NADH(2-) + dioxygen + uracil => NAD(1-) + ureidoperacrylic acid  (cytosol)
   Genes: PGOJNJHH_01050 and PGOJNJHH_01055

70. xanthine dehydrogenase, EC 1.17.1.4
   H2O + NAD(1-) + 7H-xanthine => hydron + NADH(2-) + 7H-purine-2,6,8-triol  (cytosol)
   Genes: PGOJNJHH_03117 and PGOJNJHH_03118 and PGOJNJHH_03119

71. dATP amine hydrolysis (spontaneous)
   dATP(4-) + H2O + hydron => dITP(4-) + ammonium  (cytosol)
   Genes: none (spontaneous)

72. Nucleoside triphosphate pyrophosphorylase (ditp), EC 3.6.1.-, 3.6.1.66
   dITP(4-) + H2O => 2'-deoxyinosine 5'-phosphate(2-) + hydron + diphosphate(3-)  (cytosol)
   Genes: PGOJNJHH_03213
   Rhea 28342

73. 5'-nucleotidase (dIMP)
   2'-deoxyinosine 5'-phosphate(2-) + H2O => 2'-deoxyinosine + phosphate  (cytosol)
   Genes: PGOJNJHH_02979 or PGOJNJHH_02464 or PGOJNJHH_03746 or PGOJNJHH_02175
   Rhea 29383

74. ATP amine hydrolysis (spontaneous), EC 3.5.4.17, 3.5.4.18
   ATP(4-) + H2O + hydron => ITP(4-) + ammonium  (cytosol)
   Genes: none (spontaneous)
   Rhea 13037

75. nucleoside-triphosphatase (ITP), EC 3.6.1, 3.6.1.5
   H2O + ITP(4-) => hydron + IDP(3-) + phosphate  (cytosol)
   Genes: PGOJNJHH_04551 or PGOJNJHH_00004
   Rhea 28330

76. GTP amine hydrolysis (spontaneous)
   GTP(4-) + H2O + hydron => ammonium + XTP(4-)  (cytosol)
   Genes: none (spontaneous)

77. nucleoside-triphosphatase (XTP), EC 3.6.1
   H2O + XTP(4-) => hydron + phosphate + XDP(3-)  (cytosol)
   Genes: PGOJNJHH_00004
   Rhea 28406

78. carbamate deaminase, EC 3.5.1.110, 4.2.1.104
   carbamate + 2 hydron => CO2 + ammonium  (cytosol)
   Genes: none (spontaneous)
   Rhea 15649

79. dCTP deaminase, EC 3.5.4.13
   dCTP(4-) + H2O + hydron => dUTP(4-) + ammonium  (cytosol)
   Genes: GAP
   Rhea 22680

80. dUTP diphosphatase, EC 3.6.1.-, 3.6.1.23, 3.6.1.9
   dUTP(4-) + H2O => dUMP(2-) + hydron + diphosphate(3-)  (cytosol)
   Genes: PGOJNJHH_03992 or PGOJNJHH_02418
   Rhea 10248

81. 5'-nucleotidase (dUMP), EC 3.1.3.5, 3.1.3.89
   dUMP(2-) + H2O => 2'-deoxyuridine + phosphate  (cytosol)
   Genes: PGOJNJHH_02979 or PGOJNJHH_04723 or PGOJNJHH_02464 or PGOJNJHH_02175
   Rhea 29355

82. nucleoside-triphosphatase (dITP)
   dITP(4-) + H2O => 2'-deoxyinosine 5'-diphosphate(3-) + hydron + phosphate  (cytosol)
   Genes: PGOJNJHH_00004
   Rhea 30859

83. peroxyaminoacrylate reductase
   NADH(2-) + (Z)-3-aminoperacrylic acid => (Z)-3-aminoacrylate + H2O + NAD(1-)  (cytosol)
   Genes: PGOJNJHH_01053

84. peroxyureidoacrylate hydrolase, EC 3.5.1.110
   H2O + ureidoperacrylic acid => carbamate + hydron + (Z)-3-aminoperacrylic acid  (cytosol)
   Genes: PGOJNJHH_01054

85. nucleoside-triphosphatase (CTP), EC 3.6.1.15, 3.6.1.5
   CTP(4-) + H2O => CDP(3-) + hydron + phosphate  (cytosol)
   Genes: PGOJNJHH_04551
   Rhea 29387

86. nucleoside-diphosphatase (CDP), EC 3.6.1.5, 3.6.1.6
   CDP(3-) + H2O => cytidine 5'-monophosphate(2-) + hydron + phosphate  (cytosol)
   Genes: PGOJNJHH_03978
   Rhea 64880

87. nucleoside-triphosphatase (GTP), EC 3.6.1.15, 3.6.1.5, 3.6.5.1
   GTP(4-) + H2O => GDP(3-) + hydron + phosphate  (cytosol)
   Genes: PGOJNJHH_04551 or PGOJNJHH_06201 or PGOJNJHH_02953 or PGOJNJHH_03171 or PGOJNJHH_02336 or PGOJNJHH_03944 or PGOJNJHH_04567
   Rhea 19669

88. diguanylate cyclase
   2 GTP(4-) => c-di-GMP(2-) + 2 diphosphate(3-)  (cytosol)
   Genes: PGOJNJHH_01449 or PGOJNJHH_01884 or PGOJNJHH_01638 or PGOJNJHH_01076 or PGOJNJHH_01555 or (PGOJNJHH_02232 and PGOJNJHH_00374 and PGOJNJHH_02064)
   Rhea 24898

89. purine-nucleoside phosphorylase (Xanthosine), EC 2.4.2.-, 2.4.2.1
   phosphate + xanthosine <=> alpha-D-ribose 1-phosphate(2-) + 7H-xanthine  (cytosol)
   Genes: PGOJNJHH_02567

90. xanthine phosphoribosyltransferase, EC 2.4.2.22, 2.4.2.8
   5-O-phosphonato-alpha-D-ribofuranosyl diphosphate(5-) + 7H-xanthine => diphosphate(3-) + 5'-xanthylate(2-)  (cytosol)
   Genes: PGOJNJHH_00238

91. 5'-nucleotidase (XMP), EC 3.1.3.5
   H2O + 5'-xanthylate(2-) => phosphate + xanthosine  (cytosol)
   Genes: PGOJNJHH_02979
   Rhea 28530

92. Xanthosine hydrolase, EC 3.2.2.1
   H2O + xanthosine => D-ribofuranose + 7H-xanthine  (cytosol)
   Genes: PGOJNJHH_00042

93. Inosine hydrolase, EC 3.2.2.1, 3.2.2.2, 3.2.2.8
   H2O + inosine => hypoxanthine + D-ribofuranose  (cytosol)
   Genes: PGOJNJHH_00042
   Rhea 16657

94. Nucleoside triphosphate pyrophosphorylase (dctp), EC 3.6.1.12, 3.6.1.65, 3.6.1.9
   dCTP(4-) + H2O => 2'-deoxycytosine 5'-monophosphate(2-) + hydron + diphosphate(3-)  (cytosol)
   Genes: PGOJNJHH_02418 or PGOJNJHH_03014 or PGOJNJHH_01850
   Rhea 22636

95. 5'-nucleotidase (dCMP), EC 3.1.3.5, 3.1.3.89
   2'-deoxycytosine 5'-monophosphate(2-) + H2O => 2'-deoxycytidine + phosphate  (cytosol)
   Genes: PGOJNJHH_02979 or PGOJNJHH_02464 or PGOJNJHH_02175
   Rhea 29363

96. nucleoside-diphosphatase (UDP), EC 3.1.3.2, 3.6.1.5, 3.6.1.6
   H2O + UDP(3-) => hydron + phosphate + uridine 5'-monophosphate(2-)  (cytosol)
   Genes: PGOJNJHH_03978
   Rhea 64876

97. Nucleoside triphosphate pyrophosphorylase (datp), EC 3.6.1.19, 3.6.1.9
   dATP(4-) + H2O => 2'-deoxyadenosine 5'-monophosphate(2-) + hydron + diphosphate(3-)  (cytosol)
   Genes: PGOJNJHH_06978 or PGOJNJHH_03014
   Rhea 28334

98. 5'-nucleotidase (dAMP), EC 3.1.3.5, 3.1.3.89
   2'-deoxyadenosine 5'-monophosphate(2-) + H2O => 2'-deoxyadenosine + phosphate  (cytosol)
   Genes: PGOJNJHH_02979 or PGOJNJHH_02464 or PGOJNJHH_02175
   Rhea 29371

99. Nucleoside triphosphate pyrophosphorylase (dgtp), EC 3.6.1.-, 3.6.1.19, 3.6.1.9
   dGTP(4-) + H2O => 2'-deoxyguanosine 5'-monophosphate(2-) + hydron + diphosphate(3-)  (cytosol)
   Genes: PGOJNJHH_00116 or PGOJNJHH_03014
   Rhea 28362

100. 5'-nucleotidase (dGMP), EC 3.1.3.5, 3.1.3.89
   2'-deoxyguanosine 5'-monophosphate(2-) + H2O => 2'-deoxyguanosine + phosphate  (cytosol)
   Genes: PGOJNJHH_02979 or PGOJNJHH_02464 or PGOJNJHH_03746 or PGOJNJHH_02175
   Rhea 29379

101. Nucleoside triphosphate tripolyhydrolase, EC 3.1.5.1
   dGTP(4-) + H2O => 2'-deoxyguanosine + triphosphate(4-)  (cytosol)
   Genes: PGOJNJHH_00161
   Rhea 15193

102. Nucleoside triphosphate pyrophosphorylase (atp), EC 3.6.1.8, 3.6.1.9
   ATP(4-) + H2O => adenosine 5'-monophosphate(2-) + hydron + diphosphate(3-)  (cytosol)
   Genes: PGOJNJHH_03014 or PGOJNJHH_04759
   Rhea 14245

103. adenylate cyclase, EC 4.6.1.1
   ATP(4-) => 3',5'-cyclic AMP(1-) + diphosphate(3-)  (cytosol)
   Genes: PGOJNJHH_04130
   Rhea 15389

104. 3',5'-cyclic-nucleotide phosphodiesterase, EC 3.1.4.17, 3.1.4.53
   3',5'-cyclic AMP(1-) + H2O => adenosine 5'-monophosphate(2-) + hydron  (cytosol)
   Genes: PGOJNJHH_01554 or PGOJNJHH_03387
   Rhea 25277

105. Gp4G hydrolase
   P(1),P(4)-bis(5'-guanosyl) tetraphosphate(4-) + H2O => 2 GDP(3-) + 2 hydron  (cytosol)
   Genes: PGOJNJHH_00068
   Rhea 30203

106. nucleoside-triphosphatase (GTP) (periplasm), EC 3.6.1.15, 3.6.1.5, 3.6.5.1
   GTP(4-) + H2O => GDP(3-) + hydron + phosphate  (periplasm)
   Genes: PGOJNJHH_01028
   Rhea 19669

107. 5'-nucleotidase (dGMP), EC 3.1.3.5, 3.1.3.89
   2'-deoxyguanosine 5'-monophosphate(2-) + H2O => 2'-deoxyguanosine + phosphate  (periplasm)
   Genes: PGOJNJHH_04401 or PGOJNJHH_00484
   Rhea 29379

108. 2',3'-cyclic-nucleotide phosphodiesterase (UMP) (periplasm), EC 3.1.4.16
   2',3'-cyclic UMP(1-) + H2O => 3'-UMP(2-) + hydron  (periplasm)
   Genes: PGOJNJHH_04612
   Rhea 27878

109. 3'-nucleotidase (UMP) (periplasm), EC 3.1.3.6
   3'-UMP(2-) + H2O => phosphate + uridine  (periplasm)
   Genes: PGOJNJHH_04612 or PGOJNJHH_00371
   Rhea 27890

110. 2',3'-cyclic-nucleotide phosphodiesterase (CMP) (periplasm), EC 3.1.4.16
   2',3'-cyclic CMP(1-) + H2O => 3'-CMP(2-) + hydron  (periplasm)
   Genes: PGOJNJHH_04612
   Rhea 27882

111. 3'-nucleotidase (CMP) (periplasm), EC 3.1.3.6
   3'-CMP(2-) + H2O => cytidine + phosphate  (periplasm)
   Genes: PGOJNJHH_04612 or PGOJNJHH_00371 or PGOJNJHH_00371
   Rhea 27894

112. 2',3'-cyclic-nucleotide phosphodiesterase (GMP) (periplasm), EC 3.1.4.16
   2',3'-cyclic GMP(1-) + H2O => guanosine 3'-monophosphate(2-) + hydron  (periplasm)
   Genes: PGOJNJHH_04612
   Rhea 27858

113. 3'-nucleotidase (GMP) (periplasm), EC 3.1.3.6
   guanosine 3'-monophosphate(2-) + H2O => guanosine + phosphate  (periplasm)
   Genes: PGOJNJHH_04612 or PGOJNJHH_00371
   Rhea 27862

114. 5'-nucleotidase (XMP), EC 3.1.3.5
   H2O + 5'-xanthylate(2-) => phosphate + xanthosine  (periplasm)
   Genes: PGOJNJHH_04401 or PGOJNJHH_00484
   Rhea 28530

115. 5'-nucleotidase (dUMP), EC 3.1.3.5, 3.1.3.89
   dUMP(2-) + H2O => 2'-deoxyuridine + phosphate  (periplasm)
   Genes: PGOJNJHH_00484 or PGOJNJHH_04401
   Rhea 29355

116. 5'-nucleotidase (UMP), EC 3.1.3.5
   H2O + uridine 5'-monophosphate(2-) => phosphate + uridine  (periplasm)
   Genes: PGOJNJHH_04401 or PGOJNJHH_00484 or PGOJNJHH_00371
   Rhea 29359

117. 5'-nucleotidase (dCMP), EC 3.1.3.5, 3.1.3.89
   2'-deoxycytosine 5'-monophosphate(2-) + H2O => 2'-deoxycytidine + phosphate  (periplasm)
   Genes: PGOJNJHH_00484 or PGOJNJHH_04401
   Rhea 29363

118. 5'-nucleotidase (CMP), EC 3.1.3.5, 3.1.3.91
   cytidine 5'-monophosphate(2-) + H2O => cytidine + phosphate  (periplasm)
   Genes: PGOJNJHH_00484 or PGOJNJHH_04401 or PGOJNJHH_00371
   Rhea 29367

119. 5'-nucleotidase (dTMP), EC 3.1.3.35, 3.1.3.5, 3.1.3.89
   dTMP(2-) + H2O => phosphate + thymidine  (periplasm)
   Genes: PGOJNJHH_04401 or PGOJNJHH_00484
   Rhea 11080

120. 5'-nucleotidase (dAMP), EC 3.1.3.5, 3.1.3.89
   2'-deoxyadenosine 5'-monophosphate(2-) + H2O => 2'-deoxyadenosine + phosphate  (periplasm)
   Genes: PGOJNJHH_00484 or PGOJNJHH_04401
   Rhea 29371

121. 5'-nucleotidase (AMP), EC 3.1.3.5
   adenosine 5'-monophosphate(2-) + H2O => adenosine + phosphate  (periplasm)
   Genes: PGOJNJHH_00484 or PGOJNJHH_04401 or PGOJNJHH_00371
   Rhea 29375

122. 5'-nucleotidase (GMP), EC 3.1.3.5
   guanosine 5'-monophosphate(2-) + H2O => guanosine + phosphate  (periplasm)
   Genes: PGOJNJHH_00484 or PGOJNJHH_04401 or PGOJNJHH_00371
   Rhea 27714

123. 5'-nucleotidase (dIMP) (periplasm)
   2'-deoxyinosine 5'-phosphate(2-) + H2O => 2'-deoxyinosine + phosphate  (periplasm)
   Genes: PGOJNJHH_00484 or PGOJNJHH_04401
   Rhea 29383

124. 2',3'-cyclic-nucleotide phosphodiesterase (AMP) (periplasm), EC 3.1.4.16
   2',3'-cyclic AMP(1-) + H2O => 3'-AMP(2-) + hydron  (periplasm)
   Genes: PGOJNJHH_04612
   Rhea 27886

125. 3'-nucleotidase (AMP) (periplasm), EC 3.1.3.6
   3'-AMP(2-) + H2O => adenosine + phosphate  (periplasm)
   Genes: PGOJNJHH_04612 or PGOJNJHH_00371
   Rhea 27898

126. 5'-nucleotidase (IMP), EC 3.1.3.5, 3.1.3.99
   H2O + IMP(2-) => inosine + phosphate  (periplasm)
   Genes: PGOJNJHH_00484 or PGOJNJHH_04401
   Rhea 27718

127. 3',5'-cyclic-nucleotide phosphodiesterase, EC 3.1.4.17, 3.1.4.35
   3',5'-cyclic GMP(1-) + H2O => guanosine 5'-monophosphate(2-) + hydron  (cytosol)
   Genes: PGOJNJHH_01554
   Rhea 16957

128. linear diguanylate phosphodiesterase
   pGpG(3-) + H2O => 2 guanosine 5'-monophosphate(2-) + hydron  (cytosol)
   Genes: PGOJNJHH_01392